De Novo Triacylglycerol Biosynthesis TG(22:1(13Z)/22:5(4Z,7Z,10Z,13Z,16Z)/22:5(7Z,10Z,13Z,16Z,19Z)) (SMP0077053, PW078069)

Organism: Bos taurus
Category: Metabolic

Summary:
A triglyceride (TG, triacylglycerol, TAG, or triacylglyceride) is an ester derived from glycerol and three fatty acids. Triglycerides are the main constituents of body fat in humans and other animals, as well as vegetable fat. They are also present in the blood to enable the bidirectional transference of adipose fat and blood glucose from the liver, and are a major component of human skin oils (Wikipedia). De novo biosynthesis of triglycerides is also known as the phosphatidic acid pathway, and it is mainly associated with the liver and adipose tissue. All membrane-localized enzymes are coloured dark green in the image. First, dihydroxyacetone phosphate (or glycerone phosphate) from glycolysis is used by the cytosolic enzyme glycerol-3-phosphate dehydrogenase [NAD(+)] to synthesize sn-glycerol 3-phosphate. Second, the mitochondrial outer membrane enzyme glycerol-3-phosphate acyltransferase esterifies an acyl-group to the sn-1 position of sn-glycerol 3-phosphate to form 1-acyl-sn-glycerol 3-phosphate (lysophosphatidic acid or LPA). The next three steps are localized to the endoplasmic reticulum membrane. The enzyme 1-acyl-sn-glycerol-3-phosphate acyltransferase converts LPA into phosphatidic acid (1,2-diacyl-sn-glycerol 3-phosphate) by esterifying an acyl-group to the sn-2 position of the glycerol backbone. Next, magnesium-dependent phosphatidate phosphatase catalyzes the conversion of phosphatidic acid into diacylglycerol. Last, the enzyme diacylglycerol O-acyltransferase synthesizes triacylglycerol from diacylglycerol and a fatty acyl-CoA.

Steps:
1. NADH + Dihydroxyacetone phosphate + Hydrogen Ion => NAD + Glycerol 3-phosphate; catalyst: Glycerol-3-phosphate dehydrogenase [NAD(+)], cytoplasmic (GPD1)
2. Glycerol 3-phosphate + Erucoyl-CoA => Coenzyme A + LPA(22:1(13Z)/0:0); catalyst: Dihydroxyacetone phosphate acyltransferase (GNPAT)
3. Transport: LPA(22:1(13Z)/0:0) [Mitochondrial Outer Membrane] => LPA(22:1(13Z)/0:0) [Endoplasmic Reticulum Membrane]
4. LPA(22:1(13Z)/0:0) + Osbondoyl-CoA => Coenzyme A + PA(22:1(13Z)/22:5(4Z,7Z,10Z,13Z,16Z)); catalyst: 1-acyl-sn-glycerol-3-phosphate acyltransferase alpha (AGPAT1)
5. Water + PA(22:1(13Z)/22:5(4Z,7Z,10Z,13Z,16Z)) => DG(22:1(13Z)/22:5(4Z,7Z,10Z,13Z,16Z)/0:0) + Phosphate; catalyst: Lipin 1 (LPIN1)
6. Clupanodonoyl-CoA + DG(22:1(13Z)/22:5(4Z,7Z,10Z,13Z,16Z)/0:0) => Coenzyme A + TG(22:1(13Z)/22:5(4Z,7Z,10Z,13Z,16Z)/22:5(7Z,10Z,13Z,16Z,19Z)); catalyst: Diacylglycerol O-acyltransferase 1 (DGAT1)

Linked pathways:
Glycolysis via Dihydroxyacetone phosphate

Proteins:
Glycerol-3-phosphate dehydrogenase [NAD(+)], cytoplasmic (GPD1, Q5EA88); Dihydroxyacetone phosphate acyltransferase (GNPAT, A4IF87); Lipin 1 (LPIN1, E1BPE8); Diacylglycerol O-acyltransferase 1 (DGAT1, Q8MK44); 1-acyl-sn-glycerol-3-phosphate acyltransferase alpha (AGPAT1, Q95JH2)

Metabolites:
Clupanodonoyl-CoA; Coenzyme A; DG(22:1(13Z)/22:5(4Z,7Z,10Z,13Z,16Z)/0:0); Dihydroxyacetone phosphate; Erucoyl-CoA; Glycerol 3-phosphate; Hydrogen Ion; LPA(22:1(13Z)/0:0); NAD; NADH; Osbondoyl-CoA; PA(22:1(13Z)/22:5(4Z,7Z,10Z,13Z,16Z)); Phosphate; TG(22:1(13Z)/22:5(4Z,7Z,10Z,13Z,16Z)/22:5(7Z,10Z,13Z,16Z,19Z)); Water